Phenylalanine metabolism in Salmonella enterica subsp houtenae serovar 16 z4 z32 str RKS3027
Subsystem of AGORA2 Salmonella enterica subsp houtenae serovar 16 z4 z32 str RKS3027, a genome-scale metabolic model of Salmonella enterica subsp houtenae serovar 16 z4 z32 str RKS3027, version 2.01. It holds 11 reactions and 19 genes.

1. 3-deoxy-D-arabino-heptulosonate 7-phosphate synthetase (DDPA), EC 4.1.2.15
   D-Erythrose 4-phosphate + Water + Phosphoenolpyruvate => 2-Dehydro-3-deoxy-D-arabino-heptonate 7-phosphate + hydrogenphosphate  (cytosol)
   Genes: unknown genes and (D088_RS1000000977710 or D088_RS1000000975305 or D088_RS1000000983570)

2. 3-dehydroquinate synthase (DHQS), EC 4.2.3.4
   2-Dehydro-3-deoxy-D-arabino-heptonate 7-phosphate => 3-Dehydroquinate + hydrogenphosphate  (cytosol)
   Genes: D088_RS1000000987455

3. 3-dehydroquinate dehydratase, irreversible (DHQTi), EC 4.2.1.10
   3-Dehydroquinate => 3-Dehydroshikimate + Water  (cytosol)
   Genes: D088_RS1000000977655

4. shikimate dehydrogenase (SHK3Dr), EC 1.1.1.25
   3-Dehydroshikimate + proton + Nicotinamide adenine dinucleotide phosphate - reduced <=> Nicotinamide adenine dinucleotide phosphate + Shikimate  (cytosol)
   Genes: D088_RS1000000986760 or D088_RS1000000977650

5. shikimate kinase (SHKK), EC 2.7.1.71
   ATP + Shikimate => ADP + proton + Shikimate 5-phosphate  (cytosol)
   Genes: 1240348.7.313_3.peg or 1240348.7.3408_1.peg

6. 3-phosphoshikimate 1-carboxyvinyltransferase (PSCVT), EC 2.5.1.19
   Phosphoenolpyruvate + Shikimate 5-phosphate <=> 5-O-(1-Carboxyvinyl)-3-phosphoshikimate + hydrogenphosphate  (cytosol)
   Genes: 1240348.7.888.peg

7. chorismate synthase (CHORS), EC 4.2.3.5
   5-O-(1-Carboxyvinyl)-3-phosphoshikimate => chorismate + hydrogenphosphate  (cytosol)
   Genes: 1240348.7.2244_9.peg

8. chorismate mutase (CHORM), EC 5.4.99.5
   chorismate => Prephenate  (cytosol)
   Genes: 1240348.7.2575_10_23.peg or 1240348.7.2577_10_13.peg

9. L-arogenate:2-oxoglutarate aminotransferase (LARGNAT), EC 2.6.1.57
   L-Arogenate + Oxaloacetate <=> L-aspartate + Prephenate  (cytosol)
   Genes: 1240348.7.1450_21.peg or 1240348.7.1490_21.peg or 1240348.7.1997_20.peg or 1240348.7.2155_21.peg or 1240348.7.3981_16.peg or 1240348.7.909_21.peg

10. prephenate dehydratase (PPNDH), EC 4.2.1.51
   proton + Prephenate => Carbon dioxide + Water + keto-phenylpyruvate  (cytosol)
   Genes: 1240348.7.2577_10_13.peg

11. Phenylalanine Transaminase (PHETA1), EC 2.6.1.1, 2.6.1.42, 2.6.1.5, 2.6.1.57, 2.6.1.58, 2.6.1.9
   2-Oxoglutarate + L-phenylalanine <=> L-glutamate + keto-phenylpyruvate  (cytosol)
   Genes: 1240348.7.1450_21.peg or 1240348.7.1490_21.peg or 1240348.7.1997_20.peg or 1240348.7.2155_21.peg or 1240348.7.3981_16.peg or 1240348.7.909_21.peg

Genes: 1240348.7.2575_10_23.peg, 1240348.7.2577_10_13.peg, 1240348.7.2244_9.peg, D088_RS1000000977710, D088_RS1000000975305, D088_RS1000000983570, D088_RS1000000987455, D088_RS1000000977655, 1240348.7.1450_21.peg, 1240348.7.1490_21.peg, 1240348.7.1997_20.peg, 1240348.7.2155_21.peg, 1240348.7.3981_16.peg, 1240348.7.909_21.peg, 1240348.7.888.peg, D088_RS1000000986760, D088_RS1000000977650, 1240348.7.313_3.peg, 1240348.7.3408_1.peg